One subsystem of EMBL GEMs Selenomonas ruminantium subsp lactilytica TAM6421, a genome-scale metabolic model of Selenomonas ruminantium subsp lactilytica TAM6421: 22 reactions and 28 genes.
The model file names no subsystems; reactions are grouped by the subsystem or pathway that their identifiers have in BiGG, VMH, KEGG or MetaCyc, so a group may be only a fragment of its pathway.

1. Enolase, EC 4.2.1.11
   D-Glycerate 2-phosphate <-> H2O + Phosphoenolpyruvate  (cytosol)
   Genes: WP_014431022.1

2. Pyruvate kinase, EC 2.7.1.40
   ADP + H+ + Phosphoenolpyruvate -> ATP + Pyruvate  (cytosol)
   Genes: WP_014423278.1

3. L-lactate dehydrogenase, EC 1.1.1.27
   L-Lactate + NAD+ <-> H+ + NADH + Pyruvate  (cytosol)
   Genes: WP_014423306.1

4. Glucose-1-phosphatase, EC 3.1.3.10
   D-Glucose 1-phosphate + H2O -> D-Glucose + Phosphate  (periplasm)
   Genes: WP_041914579.1

5. Phosphoglycerate mutase, EC 5.4.2.12
   D-Glycerate 2-phosphate <-> 3-Phospho-D-glycerate  (cytosol)
   Genes: WP_014425206.1 or WP_014425546.1 or WP_014425860.1

6. Phosphoglycerate kinase, EC 2.7.2.3
   3-Phospho-D-glycerate + ATP <-> 3-Phospho-D-glyceroyl phosphate + ADP  (cytosol)
   Genes: WP_014425548.1

7. Glyceraldehyde-3-phosphate dehydrogenase, EC 1.2.1.59
   Glyceraldehyde 3-phosphate + NAD+ + Phosphate <-> 3-Phospho-D-glyceroyl phosphate + H+ + NADH  (cytosol)
   Genes: WP_014425549.1

8. Fructose 6-phosphate aldolase, EC 4.1.2
   D-Fructose 6-phosphate <-> Dihydroxyacetone + Glyceraldehyde 3-phosphate  (cytosol)

9. Fructose-bisphosphate aldolase, EC 4.1.2.13
   D-Fructose 1,6-bisphosphate <-> Dihydroxyacetone phosphate + Glyceraldehyde 3-phosphate  (cytosol)
   Genes: WP_014424300.1

10. Triose-phosphate isomerase, EC 5.3.1.1
   Dihydroxyacetone phosphate <-> Glyceraldehyde 3-phosphate  (cytosol)
   Genes: WP_014425547.1 or WP_014425548.1

11. Fructose-bisphosphatase, EC 3.1.3.11
   D-Fructose 1,6-bisphosphate + H2O -> D-Fructose 6-phosphate + Phosphate  (cytosol)
   Genes: WP_014423270.1

12. Phosphofructokinase, EC 2.7.1.11
   ATP + D-Fructose 6-phosphate -> ADP + D-Fructose 1,6-bisphosphate + H+  (cytosol)
   Genes: WP_014425688.1 or WP_014425939.1

13. Phosphofructokinase (ppi-dependent, EC 2.7.1.90
   D-Fructose 6-phosphate + Diphosphate -> D-Fructose 1,6-bisphosphate + H+ + Phosphate  (cytosol)
   Genes: WP_014423816.1

14. Glucose-6-phosphate isomerase, EC 5.3.1.9
   D-Glucose 6-phosphate <-> D-Fructose 6-phosphate  (cytosol)
   Genes: WP_014423412.1

15. Glucose-1-phosphatase, EC 3.1.3.10
   D-Glucose 1-phosphate + H2O -> D-Glucose + Phosphate  (cytosol)
   Genes: WP_041914579.1

16. Hexokinase (D-glucose:ATP), EC 2.7.1.2
   ATP + D-Glucose -> ADP + D-Glucose 6-phosphate + H+  (cytosol)
   Genes: WP_014424727.1 or WP_014424918.1 or WP_014430921.1

17. Glucose-6-phosphate phosphatase, EC 3.1.3.9
   D-Glucose 6-phosphate + H2O -> D-Glucose + Phosphate  (cytosol)
   Genes: WP_014423553.1 or WP_014425679.1

18. 1,4-alpha-glucan branching enzyme (glycogen -> bglycogen), EC 2.4.1.18
   Glycogen -> Branching glycogen  (cytosol)
   Genes: WP_014423592.1

19. Glycogen debranching enzyme (bglycogen -> glycogen), EC 2.4.1.18
   Branching glycogen -> Glycogen  (cytosol)

20. Glycogen phosphorylase
   Glycogen + Phosphate -> D-Glucose 1-phosphate  (cytosol)
   Genes: WP_014423591.1 or WP_014423592.1

21. Glucose-1-phosphate adenylyltransferase, EC 2.7.7.27
   ATP + D-Glucose 1-phosphate + H+ -> ADPglucose + Diphosphate  (cytosol)
   Genes: WP_014423589.1 or WP_014424175.1 or WP_041914519.1

22. Glycogen synthase (ADPGlc), EC 2.4.1.21
   ADPglucose -> ADP + Glycogen + H+  (cytosol)
   Genes: WP_014423593.1 or WP_014425812.1

Genes: WP_014431022.1, WP_014424300.1, WP_014423270.1, WP_041914579.1, WP_014423553.1, WP_014425679.1, WP_014425549.1, WP_014423592.1, WP_014423591.1, WP_014423593.1, WP_014425812.1, WP_014423589.1, WP_014424175.1, WP_041914519.1, WP_014424727.1, WP_014424918.1, WP_014430921.1, WP_014423306.1, WP_014425688.1, WP_014425939.1, WP_014423816.1, WP_014423412.1, WP_014425548.1, WP_014425206.1, WP_014425546.1, WP_014425860.1, WP_014423278.1, WP_014425547.1

Subsystem: Glycolysis / Gluconeogenesis